The Consensus Genome-Scale Metabolic Model of Yeast (hongzhonglu/digital_cell_course): Inositol phosphate metabolism
Organism: Saccharomyces cerevisiae S288C
104 reactions and 13 genes.

reaction | equation | compartment | EC | gene rule | PMID
4PP-IP5 depyrophosphorylation to IP6 | 4-diphospho-1D-myo-inositol pentakisphosphate + H2O -> H+ + myo-inositol hexakisphosphate + phosphate | cytoplasm | 2.7.4.21, 2.7.4.24, 3.6.1.52, 3.6.1.60 | VIP1 [YLR410W] or DDP1 [YOR163W] | 17412958
5-diphosphoinositol-1,2,3,4,6-pentakisphosphate diphosphohydrolase | 5-diphospho-1D-myo-inositol pentakisphosphate + H2O -> H+ + myo-inositol hexakisphosphate + phosphate | cytoplasm | 3.6.1.52, 3.6.1.60 | DDP1 [YOR163W] | 10419486
6PP-IP5 depyrophosphorylation to IP6 | 6-diphospho-1D-myo-inositol pentakisphosphate + H2O -> H+ + myo-inositol hexakisphosphate + phosphate | cytoplasm | 2.7.4.21, 2.7.4.24, 3.6.1.52, 3.6.1.60 | VIP1 [YLR410W] or DDP1 [YOR163W] | 17412958
diphosphoinositol-1,3,4,6-tetrakisphosphate diphosphohydrolase | 5,6-bis(diphospho)-1D-myo-inositol tetrakisphosphate + 3 H2O -> 3 H+ + myo-inositol 1,3,4,5,6-pentakisphosphate + 3 phosphate | cytoplasm | 3.6.1.52, 3.6.1.60 | DDP1 [YOR163W] | 10419486
myo-inositol-1-phosphate synthase | D-glucose 6-phosphate -> 1D-myo-inositol 1-phosphate | cytoplasm | 5.5.1.4 | INO1 [YJL153C] | -
myo-inositol 1-phosphatase | 1D-myo-inositol 1-phosphate + H2O -> myo-inositol + phosphate | cytoplasm | 3.1.3.25 | INM2 [YDR287W] or INM1 [YHR046C] | 10844654
PI synthase (1-16:1, 2-16:1), ER membrane | CDP-diacylglycerol (1-16:1, 2-16:1) + myo-inositol -> 2 H+ + CMP + 1-phosphatidyl-1D-myo-inositol (1-16:1, 2-16:1) | endoplasmic reticulum membrane | 2.7.8.11 | PIS1 [YPR113W] | 22345606
PI synthase (1-18:1, 2-18:1), ER membrane | CDP-diacylglycerol (1-18:1, 2-18:1) + myo-inositol -> 2 H+ + CMP + 1-phosphatidyl-1D-myo-inositol (1-18:1, 2-18:1) | endoplasmic reticulum membrane | 2.7.8.11 | PIS1 [YPR113W] | 22345606
PI 3-P 5-kinase (1-16:0, 2-16:1), vacuolar membrane | H+ + ATP + 1-phosphatidyl-1D-myo-inositol 3-phosphate (1-16:0, 2-16:1) -> ADP + 1-phosphatidyl-1D-myo-inositol 3,5-bisphosphate (1-16:0, 2-16:1) | vacuolar membrane | 2.7.1.150 | FAB1 [YFR019W] | 22345606
PI 3-P 5-kinase (1-16:1, 2-16:1), vacuolar membrane | H+ + ATP + 1-phosphatidyl-1D-myo-inositol 3-phosphate (1-16:1, 2-16:1) -> ADP + 1-phosphatidyl-1D-myo-inositol 3,5-bisphosphate (1-16:1, 2-16:1) | vacuolar membrane | 2.7.1.150 | FAB1 [YFR019W] | 22345606
PI 3-P 5-kinase (1-18:0, 2-16:1), vacuolar membrane | H+ + ATP + 1-phosphatidyl-1D-myo-inositol 3-phosphate (1-18:0, 2-16:1) -> ADP + 1-phosphatidyl-1D-myo-inositol 3,5-bisphosphate (1-18:0, 2-16:1) | vacuolar membrane | 2.7.1.150 | FAB1 [YFR019W] | 22345606
PI 3-P 5-kinase (1-18:1, 2-16:1), vacuolar membrane | H+ + ATP + 1-phosphatidyl-1D-myo-inositol 3-phosphate (1-18:1, 2-16:1) -> ADP + 1-phosphatidyl-1D-myo-inositol 3,5-bisphosphate (1-18:1, 2-16:1) | vacuolar membrane | 2.7.1.150 | FAB1 [YFR019W] | 22345606
PI 3-P 5-kinase (1-16:0, 2-18:1), vacuolar membrane | H+ + ATP + 1-phosphatidyl-1D-myo-inositol 3-phosphate (1-16:0, 2-18:1) -> ADP + 1-phosphatidyl-1D-myo-inositol 3,5-bisphosphate (1-16:0, 2-18:1) | vacuolar membrane | 2.7.1.150 | FAB1 [YFR019W] | 22345606
PI 3-P 5-kinase (1-16:1, 2-18:1), vacuolar membrane | H+ + ATP + 1-phosphatidyl-1D-myo-inositol 3-phosphate (1-16:1, 2-18:1) -> ADP + 1-phosphatidyl-1D-myo-inositol 3,5-bisphosphate (1-16:1, 2-18:1) | vacuolar membrane | 2.7.1.150 | FAB1 [YFR019W] | 22345606
PI 3-P 5-kinase (1-18:0, 2-18:1), vacuolar membrane | H+ + ATP + 1-phosphatidyl-1D-myo-inositol 3-phosphate (1-18:0, 2-18:1) -> ADP + 1-phosphatidyl-1D-myo-inositol 3,5-bisphosphate (1-18:0, 2-18:1) | vacuolar membrane | 2.7.1.150 | FAB1 [YFR019W] | 22345606
PI 3-P 5-kinase (1-18:1, 2-18:1), vacuolar membrane | H+ + ATP + 1-phosphatidyl-1D-myo-inositol 3-phosphate (1-18:1, 2-18:1) -> ADP + 1-phosphatidyl-1D-myo-inositol 3,5-bisphosphate (1-18:1, 2-18:1) | vacuolar membrane | 2.7.1.150 | FAB1 [YFR019W] | 22345606
PI 4,5-P2 phospholipase C (1-16:0, 2-16:1), cytoplasm | H2O + 1-phosphatidyl-1D-myo-inositol 4,5-bisphosphate (1-16:0, 2-16:1) -> 6 H+ + diglyceride (1-16:0, 2-16:1) + 1D-myo-inositol 1,4,5-trisphosphate | cytoplasm | 3.1.4.11 | PLC1 [YPL268W] | 17382260
PI 4,5-P2 phospholipase C (1-16:1, 2-16:1), cytoplasm | H2O + 1-phosphatidyl-1D-myo-inositol 4,5-bisphosphate (1-16:1, 2-16:1) -> 6 H+ + 1D-myo-inositol 1,4,5-trisphosphate + diglyceride (1-16:1, 2-16:1) | cytoplasm | 3.1.4.11 | PLC1 [YPL268W] | 17382260
PI 4,5-P2 phospholipase C (1-18:0, 2-16:1), cytoplasm | H2O + 1-phosphatidyl-1D-myo-inositol 4,5-bisphosphate (1-18:0, 2-16:1) -> 6 H+ + 1D-myo-inositol 1,4,5-trisphosphate + diglyceride (1-18:0, 2-16:1) | cytoplasm | 3.1.4.11 | PLC1 [YPL268W] | 17382260
PI 4,5-P2 phospholipase C (1-18:1, 2-16:1), cytoplasm | H2O + 1-phosphatidyl-1D-myo-inositol 4,5-bisphosphate (1-18:1, 2-16:1) -> 6 H+ + 1D-myo-inositol 1,4,5-trisphosphate + diglyceride (1-18:1, 2-16:1) | cytoplasm | 3.1.4.11 | PLC1 [YPL268W] | 17382260
PI 4,5-P2 phospholipase C (1-16:0, 2-18:1), cytoplasm | H2O + 1-phosphatidyl-1D-myo-inositol 4,5-bisphosphate (1-16:0, 2-18:1) -> 6 H+ + 1D-myo-inositol 1,4,5-trisphosphate + diglyceride (1-16:0, 2-18:1) | cytoplasm | 3.1.4.11 | PLC1 [YPL268W] | 17382260
PI 4,5-P2 phospholipase C (1-16:1, 2-18:1), cytoplasm | H2O + 1-phosphatidyl-1D-myo-inositol 4,5-bisphosphate (1-16:1, 2-18:1) -> 6 H+ + 1D-myo-inositol 1,4,5-trisphosphate + diglyceride (1-16:1, 2-18:1) | cytoplasm | 3.1.4.11 | PLC1 [YPL268W] | 17382260
PI 4,5-P2 phospholipase C (1-18:0, 2-18:1), cytoplasm | H2O + 1-phosphatidyl-1D-myo-inositol 4,5-bisphosphate (1-18:0, 2-18:1) -> 6 H+ + 1D-myo-inositol 1,4,5-trisphosphate + diglyceride (1-18:0, 2-18:1) | cytoplasm | 3.1.4.11 | PLC1 [YPL268W] | 17382260
PI 4,5-P2 phospholipase C (1-18:1, 2-18:1), cytoplasm | H2O + 1-phosphatidyl-1D-myo-inositol 4,5-bisphosphate (1-18:1, 2-18:1) -> 6 H+ + 1D-myo-inositol 1,4,5-trisphosphate + diglyceride (1-18:1, 2-18:1) | cytoplasm | 3.1.4.11 | PLC1 [YPL268W] | 17382260
PI 4,5-P2 phospholipase C (1-16:0, 2-16:1), nucleus | H2O + 1-phosphatidyl-1D-myo-inositol 4,5-bisphosphate (1-16:0, 2-16:1) -> 1D-myo-inositol 1,4,5-trisphosphate + 6 H+ + diglyceride (1-16:0, 2-16:1) | nucleus | 3.1.4.11 | PLC1 [YPL268W] | 17382260
PI 4,5-P2 phospholipase C (1-16:1, 2-16:1), nucleus | H2O + 1-phosphatidyl-1D-myo-inositol 4,5-bisphosphate (1-16:1, 2-16:1) -> 1D-myo-inositol 1,4,5-trisphosphate + 6 H+ + diglyceride (1-16:1, 2-16:1) | nucleus | 3.1.4.11 | PLC1 [YPL268W] | 17382260
PI 4,5-P2 phospholipase C (1-18:0, 2-16:1), nucleus | H2O + 1-phosphatidyl-1D-myo-inositol 4,5-bisphosphate (1-18:0, 2-16:1) -> 1D-myo-inositol 1,4,5-trisphosphate + 6 H+ + diglyceride (1-18:0, 2-16:1) | nucleus | 3.1.4.11 | PLC1 [YPL268W] | 17382260
PI 4,5-P2 phospholipase C (1-18:1, 2-16:1), nucleus | H2O + 1-phosphatidyl-1D-myo-inositol 4,5-bisphosphate (1-18:1, 2-16:1) -> 1D-myo-inositol 1,4,5-trisphosphate + 6 H+ + diglyceride (1-18:1, 2-16:1) | nucleus | 3.1.4.11 | PLC1 [YPL268W] | 17382260
PI 4,5-P2 phospholipase C (1-16:0, 2-18:1), nucleus | H2O + 1-phosphatidyl-1D-myo-inositol 4,5-bisphosphate (1-16:0, 2-18:1) -> 1D-myo-inositol 1,4,5-trisphosphate + 6 H+ + diglyceride (1-16:0, 2-18:1) | nucleus | 3.1.4.11 | PLC1 [YPL268W] | 17382260
PI 4,5-P2 phospholipase C (1-16:1, 2-18:1), nucleus | H2O + 1-phosphatidyl-1D-myo-inositol 4,5-bisphosphate (1-16:1, 2-18:1) -> 1D-myo-inositol 1,4,5-trisphosphate + 6 H+ + diglyceride (1-16:1, 2-18:1) | nucleus | 3.1.4.11 | PLC1 [YPL268W] | 17382260
PI 4,5-P2 phospholipase C (1-18:0, 2-18:1), nucleus | H2O + 1-phosphatidyl-1D-myo-inositol 4,5-bisphosphate (1-18:0, 2-18:1) -> 1D-myo-inositol 1,4,5-trisphosphate + 6 H+ + diglyceride (1-18:0, 2-18:1) | nucleus | 3.1.4.11 | PLC1 [YPL268W] | 17382260
PI 4,5-P2 phospholipase C (1-18:1, 2-18:1), nucleus | H2O + 1-phosphatidyl-1D-myo-inositol 4,5-bisphosphate (1-18:1, 2-18:1) -> 1D-myo-inositol 1,4,5-trisphosphate + 6 H+ + diglyceride (1-18:1, 2-18:1) | nucleus | 3.1.4.11 | PLC1 [YPL268W] | 17382260
PI 3,5-P2 phosphatase (1-16:0, 2-16:1), cell envelope | H2O + 1-phosphatidyl-1D-myo-inositol 3,5-bisphosphate (1-16:0, 2-16:1) -> 2 H+ + 1-phosphatidyl-1D-myo-inositol 3-phosphate (1-16:0, 2-16:1) + phosphate | cell envelope | 3.1.3.-, 3.1.3.36 | INP52 [YNL106C] or INP53 [YOR109W] | 22345606
PI 3-P phosphatase (1-16:0, 2-16:1), cell envelope | H2O + 1-phosphatidyl-1D-myo-inositol 3-phosphate (1-16:0, 2-16:1) -> 2 H+ + 1-phosphatidyl-1D-myo-inositol (1-16:0, 2-16:1) + phosphate | cell envelope | 3.1.3.-, 3.1.3.36 | INP52 [YNL106C] or INP53 [YOR109W] | 22345606
PI 3,5-P2 phosphatase (1-16:1, 2-16:1), cell envelope | H2O + 1-phosphatidyl-1D-myo-inositol 3,5-bisphosphate (1-16:1, 2-16:1) -> 2 H+ + phosphate + 1-phosphatidyl-1D-myo-inositol 3-phosphate (1-16:1, 2-16:1) | cell envelope | 3.1.3.-, 3.1.3.36 | INP52 [YNL106C] or INP53 [YOR109W] | 22345606
PI 3-P phosphatase (1-16:1, 2-16:1), cell envelope | H2O + 1-phosphatidyl-1D-myo-inositol 3-phosphate (1-16:1, 2-16:1) -> 2 H+ + 1-phosphatidyl-1D-myo-inositol (1-16:1, 2-16:1) + phosphate | cell envelope | 3.1.3.-, 3.1.3.36 | INP52 [YNL106C] or INP53 [YOR109W] | 22345606
PI 3,5-P2 phosphatase (1-18:0, 2-16:1), cell envelope | H2O + 1-phosphatidyl-1D-myo-inositol 3,5-bisphosphate (1-18:0, 2-16:1) -> 2 H+ + phosphate + 1-phosphatidyl-1D-myo-inositol 3-phosphate (1-18:0, 2-16:1) | cell envelope | 3.1.3.-, 3.1.3.36 | INP52 [YNL106C] or INP53 [YOR109W] | 22345606
PI 3-P phosphatase (1-18:0, 2-16:1), cell envelope | H2O + 1-phosphatidyl-1D-myo-inositol 3-phosphate (1-18:0, 2-16:1) -> 2 H+ + 1-phosphatidyl-1D-myo-inositol (1-18:0, 2-16:1) + phosphate | cell envelope | 3.1.3.-, 3.1.3.36 | INP52 [YNL106C] or INP53 [YOR109W] | 22345606
PI 3,5-P2 phosphatase (1-18:1, 2-16:1), cell envelope | H2O + 1-phosphatidyl-1D-myo-inositol 3,5-bisphosphate (1-18:1, 2-16:1) -> 2 H+ + phosphate + 1-phosphatidyl-1D-myo-inositol 3-phosphate (1-18:1, 2-16:1) | cell envelope | 3.1.3.-, 3.1.3.36 | INP52 [YNL106C] or INP53 [YOR109W] | 22345606
PI 3-P phosphatase (1-18:1, 2-16:1), cell envelope | H2O + 1-phosphatidyl-1D-myo-inositol 3-phosphate (1-18:1, 2-16:1) -> 2 H+ + 1-phosphatidyl-1D-myo-inositol (1-18:1, 2-16:1) + phosphate | cell envelope | 3.1.3.-, 3.1.3.36 | INP52 [YNL106C] or INP53 [YOR109W] | 22345606
PI 3,5-P2 phosphatase (1-16:0, 2-18:1), cell envelope | H2O + 1-phosphatidyl-1D-myo-inositol 3,5-bisphosphate (1-16:0, 2-18:1) -> 2 H+ + phosphate + 1-phosphatidyl-1D-myo-inositol 3-phosphate (1-16:0, 2-18:1) | cell envelope | 3.1.3.-, 3.1.3.36 | INP52 [YNL106C] or INP53 [YOR109W] | 22345606
PI 3-P phosphatase (1-16:0, 2-18:1), cell envelope | H2O + 1-phosphatidyl-1D-myo-inositol 3-phosphate (1-16:0, 2-18:1) -> 2 H+ + 1-phosphatidyl-1D-myo-inositol (1-16:0, 2-18:1) + phosphate | cell envelope | 3.1.3.-, 3.1.3.36 | INP52 [YNL106C] or INP53 [YOR109W] | 22345606
PI 3,5-P2 phosphatase (1-16:1, 2-18:1), cell envelope | H2O + 1-phosphatidyl-1D-myo-inositol 3,5-bisphosphate (1-16:1, 2-18:1) -> 2 H+ + phosphate + 1-phosphatidyl-1D-myo-inositol 3-phosphate (1-16:1, 2-18:1) | cell envelope | 3.1.3.-, 3.1.3.36 | INP52 [YNL106C] or INP53 [YOR109W] | 22345606
PI 3-P phosphatase (1-16:1, 2-18:1), cell envelope | H2O + 1-phosphatidyl-1D-myo-inositol 3-phosphate (1-16:1, 2-18:1) -> 2 H+ + 1-phosphatidyl-1D-myo-inositol (1-16:1, 2-18:1) + phosphate | cell envelope | 3.1.3.-, 3.1.3.36 | INP52 [YNL106C] or INP53 [YOR109W] | 22345606
PI 3,5-P2 phosphatase (1-18:0, 2-18:1), cell envelope | H2O + 1-phosphatidyl-1D-myo-inositol 3,5-bisphosphate (1-18:0, 2-18:1) -> 2 H+ + phosphate + 1-phosphatidyl-1D-myo-inositol 3-phosphate (1-18:0, 2-18:1) | cell envelope | 3.1.3.-, 3.1.3.36 | INP52 [YNL106C] or INP53 [YOR109W] | 22345606
PI 3-P phosphatase (1-18:0, 2-18:1), cell envelope | H2O + 1-phosphatidyl-1D-myo-inositol 3-phosphate (1-18:0, 2-18:1) -> 2 H+ + 1-phosphatidyl-1D-myo-inositol (1-18:0, 2-18:1) + phosphate | cell envelope | 3.1.3.-, 3.1.3.36 | INP52 [YNL106C] or INP53 [YOR109W] | 22345606
PI 3,5-P2 phosphatase (1-18:1, 2-18:1), cell envelope | H2O + 1-phosphatidyl-1D-myo-inositol 3,5-bisphosphate (1-18:1, 2-18:1) -> 2 H+ + phosphate + 1-phosphatidyl-1D-myo-inositol 3-phosphate (1-18:1, 2-18:1) | cell envelope | 3.1.3.-, 3.1.3.36 | INP52 [YNL106C] or INP53 [YOR109W] | 22345606
PI 3-P phosphatase (1-18:1, 2-18:1), cell envelope | H2O + 1-phosphatidyl-1D-myo-inositol 3-phosphate (1-18:1, 2-18:1) -> 2 H+ + 1-phosphatidyl-1D-myo-inositol (1-18:1, 2-18:1) + phosphate | cell envelope | 3.1.3.-, 3.1.3.36 | INP52 [YNL106C] or INP53 [YOR109W] | 22345606
PI 3,5-P2 phosphatase (1-16:0, 2-16:1), cytoplasm | H2O + 1-phosphatidyl-1D-myo-inositol 3,5-bisphosphate (1-16:0, 2-16:1) -> 2 H+ + phosphate + 1-phosphatidyl-1D-myo-inositol 3-phosphate (1-16:0, 2-16:1) | cytoplasm | 3.1.3.-, 3.1.3.36 | INP52 [YNL106C] or INP53 [YOR109W] | 22345606
PI 3-P phosphatase (1-16:0, 2-16:1), cytoplasm | H2O + 1-phosphatidyl-1D-myo-inositol 3-phosphate (1-16:0, 2-16:1) -> 2 H+ + phosphate + 1-phosphatidyl-1D-myo-inositol (1-16:0, 2-16:1) | cytoplasm | 3.1.3.-, 3.1.3.36, 3.1.3.64 | YMR1 [YJR110W] or INP52 [YNL106C] or INP53 [YOR109W] | 22345606
PI 3,5-P2 phosphatase (1-16:1, 2-16:1), cytoplasm | H2O + 1-phosphatidyl-1D-myo-inositol 3,5-bisphosphate (1-16:1, 2-16:1) -> 2 H+ + phosphate + 1-phosphatidyl-1D-myo-inositol 3-phosphate (1-16:1, 2-16:1) | cytoplasm | 3.1.3.-, 3.1.3.36 | INP52 [YNL106C] or INP53 [YOR109W] | 22345606
PI 3-P phosphatase (1-16:1, 2-16:1), cytoplasm | H2O + 1-phosphatidyl-1D-myo-inositol 3-phosphate (1-16:1, 2-16:1) -> 2 H+ + phosphate + 1-phosphatidyl-1D-myo-inositol (1-16:1, 2-16:1) | cytoplasm | 3.1.3.-, 3.1.3.36, 3.1.3.64 | YMR1 [YJR110W] or INP52 [YNL106C] or INP53 [YOR109W] | 22345606
PI 3,5-P2 phosphatase (1-18:0, 2-16:1), cytoplasm | H2O + 1-phosphatidyl-1D-myo-inositol 3,5-bisphosphate (1-18:0, 2-16:1) -> 2 H+ + phosphate + 1-phosphatidyl-1D-myo-inositol 3-phosphate (1-18:0, 2-16:1) | cytoplasm | 3.1.3.-, 3.1.3.36 | INP52 [YNL106C] or INP53 [YOR109W] | 22345606
PI 3-P phosphatase (1-18:0, 2-16:1), cytoplasm | H2O + 1-phosphatidyl-1D-myo-inositol 3-phosphate (1-18:0, 2-16:1) -> 2 H+ + phosphate + 1-phosphatidyl-1D-myo-inositol (1-18:0, 2-16:1) | cytoplasm | 3.1.3.-, 3.1.3.36, 3.1.3.64 | YMR1 [YJR110W] or INP52 [YNL106C] or INP53 [YOR109W] | 22345606
PI 3,5-P2 phosphatase (1-18:1, 2-16:1), cytoplasm | H2O + 1-phosphatidyl-1D-myo-inositol 3,5-bisphosphate (1-18:1, 2-16:1) -> 2 H+ + phosphate + 1-phosphatidyl-1D-myo-inositol 3-phosphate (1-18:1, 2-16:1) | cytoplasm | 3.1.3.-, 3.1.3.36 | INP52 [YNL106C] or INP53 [YOR109W] | 22345606
PI 3-P phosphatase (1-18:1, 2-16:1), cytoplasm | H2O + 1-phosphatidyl-1D-myo-inositol 3-phosphate (1-18:1, 2-16:1) -> 2 H+ + phosphate + 1-phosphatidyl-1D-myo-inositol (1-18:1, 2-16:1) | cytoplasm | 3.1.3.-, 3.1.3.36, 3.1.3.64 | YMR1 [YJR110W] or INP52 [YNL106C] or INP53 [YOR109W] | 22345606
PI 3,5-P2 phosphatase (1-16:0, 2-18:1), cytoplasm | H2O + 1-phosphatidyl-1D-myo-inositol 3,5-bisphosphate (1-16:0, 2-18:1) -> 2 H+ + phosphate + 1-phosphatidyl-1D-myo-inositol 3-phosphate (1-16:0, 2-18:1) | cytoplasm | 3.1.3.-, 3.1.3.36 | INP52 [YNL106C] or INP53 [YOR109W] | 22345606
PI 3-P phosphatase (1-16:0, 2-18:1), cytoplasm | H2O + 1-phosphatidyl-1D-myo-inositol 3-phosphate (1-16:0, 2-18:1) -> 2 H+ + phosphate + 1-phosphatidyl-1D-myo-inositol (1-16:0, 2-18:1) | cytoplasm | 3.1.3.-, 3.1.3.36, 3.1.3.64 | YMR1 [YJR110W] or INP52 [YNL106C] or INP53 [YOR109W] | 22345606
PI 3,5-P2 phosphatase (1-16:1, 2-18:1), cytoplasm | H2O + 1-phosphatidyl-1D-myo-inositol 3,5-bisphosphate (1-16:1, 2-18:1) -> 2 H+ + phosphate + 1-phosphatidyl-1D-myo-inositol 3-phosphate (1-16:1, 2-18:1) | cytoplasm | 3.1.3.-, 3.1.3.36 | INP52 [YNL106C] or INP53 [YOR109W] | 22345606
PI 3-P phosphatase (1-16:1, 2-18:1), cytoplasm | H2O + 1-phosphatidyl-1D-myo-inositol 3-phosphate (1-16:1, 2-18:1) -> 2 H+ + phosphate + 1-phosphatidyl-1D-myo-inositol (1-16:1, 2-18:1) | cytoplasm | 3.1.3.-, 3.1.3.36, 3.1.3.64 | YMR1 [YJR110W] or INP52 [YNL106C] or INP53 [YOR109W] | 22345606
PI 3,5-P2 phosphatase (1-18:0, 2-18:1), cytoplasm | H2O + 1-phosphatidyl-1D-myo-inositol 3,5-bisphosphate (1-18:0, 2-18:1) -> 2 H+ + phosphate + 1-phosphatidyl-1D-myo-inositol 3-phosphate (1-18:0, 2-18:1) | cytoplasm | 3.1.3.-, 3.1.3.36 | INP52 [YNL106C] or INP53 [YOR109W] | 22345606
PI 3-P phosphatase (1-18:0, 2-18:1), cytoplasm | H2O + 1-phosphatidyl-1D-myo-inositol 3-phosphate (1-18:0, 2-18:1) -> 2 H+ + phosphate + 1-phosphatidyl-1D-myo-inositol (1-18:0, 2-18:1) | cytoplasm | 3.1.3.-, 3.1.3.36, 3.1.3.64 | YMR1 [YJR110W] or INP52 [YNL106C] or INP53 [YOR109W] | 22345606
PI 3,5-P2 phosphatase (1-18:1, 2-18:1), cytoplasm | H2O + 1-phosphatidyl-1D-myo-inositol 3,5-bisphosphate (1-18:1, 2-18:1) -> 2 H+ + phosphate + 1-phosphatidyl-1D-myo-inositol 3-phosphate (1-18:1, 2-18:1) | cytoplasm | 3.1.3.-, 3.1.3.36 | INP52 [YNL106C] or INP53 [YOR109W] | 22345606
PI 3-P phosphatase (1-18:1, 2-18:1), cytoplasm | H2O + 1-phosphatidyl-1D-myo-inositol 3-phosphate (1-18:1, 2-18:1) -> 2 H+ + phosphate + 1-phosphatidyl-1D-myo-inositol (1-18:1, 2-18:1) | cytoplasm | 3.1.3.-, 3.1.3.36, 3.1.3.64 | YMR1 [YJR110W] or INP52 [YNL106C] or INP53 [YOR109W] | 22345606
PI 4,5-P2 phosphatase (1-16:0, 2-16:1), cell envelope | 1-phosphatidyl-1D-myo-inositol 4,5-bisphosphate (1-16:0, 2-16:1) + H2O -> 2 H+ + 1-phosphatidyl-1D-myo-inositol 4-phosphate (1-16:0, 2-16:1) + phosphate | cell envelope | 3.1.3.-, 3.1.3.36 | INP51 [YIL002C] or INP52 [YNL106C] or INP53 [YOR109W] | 22345606
PI 4-P phosphatase (1-16:0, 2-16:1), cell envelope | 1-phosphatidyl-1D-myo-inositol 4-phosphate (1-16:0, 2-16:1) + H2O -> 2 H+ + 1-phosphatidyl-1D-myo-inositol (1-16:0, 2-16:1) + phosphate | cell envelope | 3.1.3.-, 3.1.3.36 | INP52 [YNL106C] or INP53 [YOR109W] | 22345606
PI 4,5-P2 phosphatase (1-16:1, 2-16:1), cell envelope | 1-phosphatidyl-1D-myo-inositol 4,5-bisphosphate (1-16:1, 2-16:1) + H2O -> 2 H+ + 1-phosphatidyl-1D-myo-inositol 4-phosphate (1-16:1, 2-16:1) + phosphate | cell envelope | 3.1.3.-, 3.1.3.36 | INP51 [YIL002C] or INP52 [YNL106C] or INP53 [YOR109W] | 22345606
PI 4-P phosphatase (1-16:1, 2-16:1), cell envelope | 1-phosphatidyl-1D-myo-inositol 4-phosphate (1-16:1, 2-16:1) + H2O -> 2 H+ + 1-phosphatidyl-1D-myo-inositol (1-16:1, 2-16:1) + phosphate | cell envelope | 3.1.3.-, 3.1.3.36 | INP52 [YNL106C] or INP53 [YOR109W] | 22345606
PI 4,5-P2 phosphatase (1-18:0, 2-16:1), cell envelope | 1-phosphatidyl-1D-myo-inositol 4,5-bisphosphate (1-18:0, 2-16:1) + H2O -> 2 H+ + 1-phosphatidyl-1D-myo-inositol 4-phosphate (1-18:0, 2-16:1) + phosphate | cell envelope | 3.1.3.-, 3.1.3.36 | INP51 [YIL002C] or INP52 [YNL106C] or INP53 [YOR109W] | 22345606
PI 4-P phosphatase (1-18:0, 2-16:1), cell envelope | 1-phosphatidyl-1D-myo-inositol 4-phosphate (1-18:0, 2-16:1) + H2O -> 2 H+ + 1-phosphatidyl-1D-myo-inositol (1-18:0, 2-16:1) + phosphate | cell envelope | 3.1.3.-, 3.1.3.36 | INP52 [YNL106C] or INP53 [YOR109W] | 22345606
PI 4,5-P2 phosphatase (1-18:1, 2-16:1), cell envelope | 1-phosphatidyl-1D-myo-inositol 4,5-bisphosphate (1-18:1, 2-16:1) + H2O -> 2 H+ + 1-phosphatidyl-1D-myo-inositol 4-phosphate (1-18:1, 2-16:1) + phosphate | cell envelope | 3.1.3.-, 3.1.3.36 | INP51 [YIL002C] or INP52 [YNL106C] or INP53 [YOR109W] | 22345606
PI 4-P phosphatase (1-18:1, 2-16:1), cell envelope | 1-phosphatidyl-1D-myo-inositol 4-phosphate (1-18:1, 2-16:1) + H2O -> 2 H+ + 1-phosphatidyl-1D-myo-inositol (1-18:1, 2-16:1) + phosphate | cell envelope | 3.1.3.-, 3.1.3.36 | INP52 [YNL106C] or INP53 [YOR109W] | 22345606
PI 4,5-P2 phosphatase (1-16:0, 2-18:1), cell envelope | 1-phosphatidyl-1D-myo-inositol 4,5-bisphosphate (1-16:0, 2-18:1) + H2O -> 2 H+ + 1-phosphatidyl-1D-myo-inositol 4-phosphate (1-16:0, 2-18:1) + phosphate | cell envelope | 3.1.3.-, 3.1.3.36 | INP51 [YIL002C] or INP52 [YNL106C] or INP53 [YOR109W] | 22345606
PI 4-P phosphatase (1-16:0, 2-18:1), cell envelope | 1-phosphatidyl-1D-myo-inositol 4-phosphate (1-16:0, 2-18:1) + H2O -> 2 H+ + 1-phosphatidyl-1D-myo-inositol (1-16:0, 2-18:1) + phosphate | cell envelope | 3.1.3.-, 3.1.3.36 | INP52 [YNL106C] or INP53 [YOR109W] | 22345606
PI 4,5-P2 phosphatase (1-16:1, 2-18:1), cell envelope | 1-phosphatidyl-1D-myo-inositol 4,5-bisphosphate (1-16:1, 2-18:1) + H2O -> 2 H+ + 1-phosphatidyl-1D-myo-inositol 4-phosphate (1-16:1, 2-18:1) + phosphate | cell envelope | 3.1.3.-, 3.1.3.36 | INP51 [YIL002C] or INP52 [YNL106C] or INP53 [YOR109W] | 22345606
PI 4-P phosphatase (1-16:1, 2-18:1), cell envelope | 1-phosphatidyl-1D-myo-inositol 4-phosphate (1-16:1, 2-18:1) + H2O -> 2 H+ + 1-phosphatidyl-1D-myo-inositol (1-16:1, 2-18:1) + phosphate | cell envelope | 3.1.3.-, 3.1.3.36 | INP52 [YNL106C] or INP53 [YOR109W] | 22345606
PI 4,5-P2 phosphatase (1-18:0, 2-18:1), cell envelope | 1-phosphatidyl-1D-myo-inositol 4,5-bisphosphate (1-18:0, 2-18:1) + H2O -> 2 H+ + 1-phosphatidyl-1D-myo-inositol 4-phosphate (1-18:0, 2-18:1) + phosphate | cell envelope | 3.1.3.-, 3.1.3.36 | INP51 [YIL002C] or INP52 [YNL106C] or INP53 [YOR109W] | 22345606
PI 4-P phosphatase (1-18:0, 2-18:1), cell envelope | 1-phosphatidyl-1D-myo-inositol 4-phosphate (1-18:0, 2-18:1) + H2O -> 2 H+ + 1-phosphatidyl-1D-myo-inositol (1-18:0, 2-18:1) + phosphate | cell envelope | 3.1.3.-, 3.1.3.36 | INP52 [YNL106C] or INP53 [YOR109W] | 22345606
PI 4,5-P2 phosphatase (1-18:1, 2-18:1), cell envelope | 1-phosphatidyl-1D-myo-inositol 4,5-bisphosphate (1-18:1, 2-18:1) + H2O -> 2 H+ + 1-phosphatidyl-1D-myo-inositol 4-phosphate (1-18:1, 2-18:1) + phosphate | cell envelope | 3.1.3.-, 3.1.3.36 | INP51 [YIL002C] or INP52 [YNL106C] or INP53 [YOR109W] | 22345606
PI 4-P phosphatase (1-18:1, 2-18:1), cell envelope | 1-phosphatidyl-1D-myo-inositol 4-phosphate (1-18:1, 2-18:1) + H2O -> 2 H+ + 1-phosphatidyl-1D-myo-inositol (1-18:1, 2-18:1) + phosphate | cell envelope | 3.1.3.-, 3.1.3.36 | INP52 [YNL106C] or INP53 [YOR109W] | 22345606
PI 4,5-P2 phosphatase (1-16:0, 2-16:1), cytoplasm | H2O + 1-phosphatidyl-1D-myo-inositol 4,5-bisphosphate (1-16:0, 2-16:1) -> 2 H+ + phosphate + 1-phosphatidyl-1D-myo-inositol 4-phosphate (1-16:0, 2-16:1) | cytoplasm | 3.1.3.-, 3.1.3.36 | INP51 [YIL002C] or INP52 [YNL106C] or INP53 [YOR109W] | 22345606
PI 4-P phosphatase (1-16:0, 2-16:1), cytoplasm | H2O + 1-phosphatidyl-1D-myo-inositol 4-phosphate (1-16:0, 2-16:1) -> 2 H+ + phosphate + 1-phosphatidyl-1D-myo-inositol (1-16:0, 2-16:1) | cytoplasm | 3.1.3.-, 3.1.3.36 | INP52 [YNL106C] or INP53 [YOR109W] | 22345606
PI 4,5-P2 phosphatase (1-16:1, 2-16:1), cytoplasm | H2O + 1-phosphatidyl-1D-myo-inositol 4,5-bisphosphate (1-16:1, 2-16:1) -> 2 H+ + phosphate + 1-phosphatidyl-1D-myo-inositol 4-phosphate (1-16:1, 2-16:1) | cytoplasm | 3.1.3.-, 3.1.3.36 | INP51 [YIL002C] or INP52 [YNL106C] or INP53 [YOR109W] | 22345606
PI 4-P phosphatase (1-16:1, 2-16:1), cytoplasm | H2O + 1-phosphatidyl-1D-myo-inositol 4-phosphate (1-16:1, 2-16:1) -> 2 H+ + phosphate + 1-phosphatidyl-1D-myo-inositol (1-16:1, 2-16:1) | cytoplasm | 3.1.3.-, 3.1.3.36 | INP52 [YNL106C] or INP53 [YOR109W] | 22345606
PI 4,5-P2 phosphatase (1-18:0, 2-16:1), cytoplasm | H2O + 1-phosphatidyl-1D-myo-inositol 4,5-bisphosphate (1-18:0, 2-16:1) -> 2 H+ + phosphate + 1-phosphatidyl-1D-myo-inositol 4-phosphate (1-18:0, 2-16:1) | cytoplasm | 3.1.3.-, 3.1.3.36 | INP51 [YIL002C] or INP52 [YNL106C] or INP53 [YOR109W] | 22345606
PI 4-P phosphatase (1-18:0, 2-16:1), cytoplasm | H2O + 1-phosphatidyl-1D-myo-inositol 4-phosphate (1-18:0, 2-16:1) -> 2 H+ + phosphate + 1-phosphatidyl-1D-myo-inositol (1-18:0, 2-16:1) | cytoplasm | 3.1.3.-, 3.1.3.36 | INP52 [YNL106C] or INP53 [YOR109W] | 22345606
PI 4,5-P2 phosphatase (1-18:1, 2-16:1), cytoplasm | H2O + 1-phosphatidyl-1D-myo-inositol 4,5-bisphosphate (1-18:1, 2-16:1) -> 2 H+ + phosphate + 1-phosphatidyl-1D-myo-inositol 4-phosphate (1-18:1, 2-16:1) | cytoplasm | 3.1.3.-, 3.1.3.36 | INP51 [YIL002C] or INP52 [YNL106C] or INP53 [YOR109W] | 22345606
PI 4-P phosphatase (1-18:1, 2-16:1), cytoplasm | H2O + 1-phosphatidyl-1D-myo-inositol 4-phosphate (1-18:1, 2-16:1) -> 2 H+ + phosphate + 1-phosphatidyl-1D-myo-inositol (1-18:1, 2-16:1) | cytoplasm | 3.1.3.-, 3.1.3.36 | INP52 [YNL106C] or INP53 [YOR109W] | 22345606
PI 4,5-P2 phosphatase (1-16:0, 2-18:1), cytoplasm | H2O + 1-phosphatidyl-1D-myo-inositol 4,5-bisphosphate (1-16:0, 2-18:1) -> 2 H+ + phosphate + 1-phosphatidyl-1D-myo-inositol 4-phosphate (1-16:0, 2-18:1) | cytoplasm | 3.1.3.-, 3.1.3.36 | INP51 [YIL002C] or INP52 [YNL106C] or INP53 [YOR109W] | 22345606
PI 4-P phosphatase (1-16:0, 2-18:1), cytoplasm | H2O + 1-phosphatidyl-1D-myo-inositol 4-phosphate (1-16:0, 2-18:1) -> 2 H+ + phosphate + 1-phosphatidyl-1D-myo-inositol (1-16:0, 2-18:1) | cytoplasm | 3.1.3.-, 3.1.3.36 | INP52 [YNL106C] or INP53 [YOR109W] | 22345606
PI 4,5-P2 phosphatase (1-16:1, 2-18:1), cytoplasm | H2O + 1-phosphatidyl-1D-myo-inositol 4,5-bisphosphate (1-16:1, 2-18:1) -> 2 H+ + phosphate + 1-phosphatidyl-1D-myo-inositol 4-phosphate (1-16:1, 2-18:1) | cytoplasm | 3.1.3.-, 3.1.3.36 | INP51 [YIL002C] or INP52 [YNL106C] or INP53 [YOR109W] | 22345606
PI 4-P phosphatase (1-16:1, 2-18:1), cytoplasm | H2O + 1-phosphatidyl-1D-myo-inositol 4-phosphate (1-16:1, 2-18:1) -> 2 H+ + phosphate + 1-phosphatidyl-1D-myo-inositol (1-16:1, 2-18:1) | cytoplasm | 3.1.3.-, 3.1.3.36 | INP52 [YNL106C] or INP53 [YOR109W] | 22345606
PI 4,5-P2 phosphatase (1-18:0, 2-18:1), cytoplasm | H2O + 1-phosphatidyl-1D-myo-inositol 4,5-bisphosphate (1-18:0, 2-18:1) -> 2 H+ + phosphate + 1-phosphatidyl-1D-myo-inositol 4-phosphate (1-18:0, 2-18:1) | cytoplasm | 3.1.3.-, 3.1.3.36 | INP51 [YIL002C] or INP52 [YNL106C] or INP53 [YOR109W] | 22345606
PI 4-P phosphatase (1-18:0, 2-18:1), cytoplasm | H2O + 1-phosphatidyl-1D-myo-inositol 4-phosphate (1-18:0, 2-18:1) -> 2 H+ + phosphate + 1-phosphatidyl-1D-myo-inositol (1-18:0, 2-18:1) | cytoplasm | 3.1.3.-, 3.1.3.36 | INP52 [YNL106C] or INP53 [YOR109W] | 22345606
PI 4,5-P2 phosphatase (1-18:1, 2-18:1), cytoplasm | H2O + 1-phosphatidyl-1D-myo-inositol 4,5-bisphosphate (1-18:1, 2-18:1) -> 2 H+ + phosphate + 1-phosphatidyl-1D-myo-inositol 4-phosphate (1-18:1, 2-18:1) | cytoplasm | 3.1.3.-, 3.1.3.36 | INP51 [YIL002C] or INP52 [YNL106C] or INP53 [YOR109W] | 22345606
PI 4-P phosphatase (1-18:1, 2-18:1), cytoplasm | H2O + 1-phosphatidyl-1D-myo-inositol 4-phosphate (1-18:1, 2-18:1) -> 2 H+ + phosphate + 1-phosphatidyl-1D-myo-inositol (1-18:1, 2-18:1) | cytoplasm | 3.1.3.-, 3.1.3.36 | INP52 [YNL106C] or INP53 [YOR109W] | 22345606
PI 4,5-P2 phosphatase (1-16:0, 2-16:1), ER membrane | H2O + 1-phosphatidyl-1D-myo-inositol 4,5-bisphosphate (1-16:0, 2-16:1) -> 2 H+ + phosphate + 1-phosphatidyl-1D-myo-inositol 4-phosphate (1-16:0, 2-16:1) | endoplasmic reticulum membrane | 3.1.3.36 | INP54 [YOL065C] | 22345606
PI 4,5-P2 phosphatase (1-16:1, 2-16:1), ER membrane | H2O + 1-phosphatidyl-1D-myo-inositol 4,5-bisphosphate (1-16:1, 2-16:1) -> 2 H+ + phosphate + 1-phosphatidyl-1D-myo-inositol 4-phosphate (1-16:1, 2-16:1) | endoplasmic reticulum membrane | 3.1.3.36 | INP54 [YOL065C] | 22345606
PI 4,5-P2 phosphatase (1-18:0, 2-16:1), ER membrane | H2O + 1-phosphatidyl-1D-myo-inositol 4,5-bisphosphate (1-18:0, 2-16:1) -> 2 H+ + phosphate + 1-phosphatidyl-1D-myo-inositol 4-phosphate (1-18:0, 2-16:1) | endoplasmic reticulum membrane | 3.1.3.36 | INP54 [YOL065C] | 22345606
PI 4,5-P2 phosphatase (1-18:1, 2-16:1), ER membrane | H2O + 1-phosphatidyl-1D-myo-inositol 4,5-bisphosphate (1-18:1, 2-16:1) -> 2 H+ + phosphate + 1-phosphatidyl-1D-myo-inositol 4-phosphate (1-18:1, 2-16:1) | endoplasmic reticulum membrane | 3.1.3.36 | INP54 [YOL065C] | 22345606
PI 4,5-P2 phosphatase (1-16:0, 2-18:1), ER membrane | H2O + 1-phosphatidyl-1D-myo-inositol 4,5-bisphosphate (1-16:0, 2-18:1) -> 2 H+ + phosphate + 1-phosphatidyl-1D-myo-inositol 4-phosphate (1-16:0, 2-18:1) | endoplasmic reticulum membrane | 3.1.3.36 | INP54 [YOL065C] | 22345606
PI 4,5-P2 phosphatase (1-16:1, 2-18:1), ER membrane | H2O + 1-phosphatidyl-1D-myo-inositol 4,5-bisphosphate (1-16:1, 2-18:1) -> 2 H+ + phosphate + 1-phosphatidyl-1D-myo-inositol 4-phosphate (1-16:1, 2-18:1) | endoplasmic reticulum membrane | 3.1.3.36 | INP54 [YOL065C] | 22345606
PI 4,5-P2 phosphatase (1-18:0, 2-18:1), ER membrane | H2O + 1-phosphatidyl-1D-myo-inositol 4,5-bisphosphate (1-18:0, 2-18:1) -> 2 H+ + phosphate + 1-phosphatidyl-1D-myo-inositol 4-phosphate (1-18:0, 2-18:1) | endoplasmic reticulum membrane | 3.1.3.36 | INP54 [YOL065C] | 22345606
PI 4,5-P2 phosphatase (1-18:1, 2-18:1), ER membrane | H2O + 1-phosphatidyl-1D-myo-inositol 4,5-bisphosphate (1-18:1, 2-18:1) -> 2 H+ + phosphate + 1-phosphatidyl-1D-myo-inositol 4-phosphate (1-18:1, 2-18:1) | endoplasmic reticulum membrane | 3.1.3.36 | INP54 [YOL065C] | 22345606